Reactions with no subsystem in Komagataella phaffii GS115 (part 71 of 117)
Subsystem of modelPP_COL (edkerk/pcSecYeastSpecies), a genome-scale metabolic model of Komagataella phaffii GS115. It holds 18080 reactions and 849 genes.

reaction | equation | compartment | EC | gene rule | PMID
PAS_chr4_0167 Misfolding | PAS_chr4_0167_folding -> PAS_chr4_0167_misfolding | cytoplasm | - | - | -
PAS_chr4_0167 Misfolding | PAS_chr4_0167_misfolding -> PAS_chr4_0167_subunit | cytoplasm | - | - | -
r_PAS_chr4_0167_subunit_degradation | 1574 H2O + 1574 ATP + PAS_chr4_0167_subunit -> 1574 H+ + 1574 Phosphate + 37 L-Glutamine + 93 L-Glutamate + 1574 ADP + 21 L-Methionine + 132 L-Serine + 65 L-Alanine + 72 L-Aspartate + 71 Glycine + 49 L-Asparagine + 62 L-Arginine + 16 L-Tryptophan + 58 L-Phenylalanine + 83 L-Lysine + 42 L-Tyrosine + 71 L-Threonine + 11 L-Cysteine + 105 L-Leucine + 25 L-Histidine + 75 L-Valine + 53 L-Proline + 71 L-Isoleucine | cytoplasm | - | - | -
PAS_chr4_0173 folding into c | PAS_chr4_0173_peptide -> PAS_chr4_0173_folding | cytoplasm | - | - | -
PAS_chr4_0173 Misfolding | PAS_chr4_0173_folding -> PAS_chr4_0173_misfolding | cytoplasm | - | - | -
PAS_chr4_0173 Misfolding | PAS_chr4_0173_misfolding -> PAS_chr4_0173_subunit | cytoplasm | - | - | -
r_PAS_chr4_0173_subunit_degradation | 2381 H2O + 2381 ATP + PAS_chr4_0173_subunit -> 2381 H+ + 2381 Phosphate + 65 L-Glutamine + 118 L-Glutamate + 2381 ADP + 32 L-Methionine + 125 L-Serine + 141 L-Alanine + 111 L-Aspartate + 149 Glycine + 66 L-Asparagine + 66 L-Arginine + 25 L-Tryptophan + 74 L-Phenylalanine + 127 L-Lysine + 63 L-Tyrosine + 92 L-Threonine + 23 L-Cysteine + 154 L-Leucine + 31 L-Histidine + 161 L-Valine + 106 L-Proline + 104 L-Isoleucine | cytoplasm | - | - | -
PAS_chr4_0191 folding into c | PAS_chr4_0191_peptide -> PAS_chr4_0191_folding | cytoplasm | - | - | -
PAS_chr4_0191 Misfolding | PAS_chr4_0191_folding -> PAS_chr4_0191_misfolding | cytoplasm | - | - | -
PAS_chr4_0191 Misfolding | PAS_chr4_0191_misfolding -> PAS_chr4_0191_subunit | cytoplasm | - | - | -
r_PAS_chr4_0191_subunit_degradation | 755 H2O + 755 ATP + PAS_chr4_0191_subunit -> 755 H+ + 755 Phosphate + 18 L-Glutamine + 31 L-Glutamate + 755 ADP + 16 L-Methionine + 26 L-Serine + 40 L-Alanine + 43 L-Aspartate + 31 Glycine + 27 L-Asparagine + 26 L-Arginine + 9 L-Tryptophan + 19 L-Phenylalanine + 41 L-Lysine + 22 L-Tyrosine + 39 L-Threonine + 6 L-Cysteine + 58 L-Leucine + 16 L-Histidine + 42 L-Valine + 36 L-Proline + 36 L-Isoleucine | cytoplasm | - | - | -
PAS_chr4_0196 folding into c | PAS_chr4_0196_peptide -> PAS_chr4_0196_folding | cytoplasm | - | - | -
PAS_chr4_0196 Misfolding | PAS_chr4_0196_folding -> PAS_chr4_0196_misfolding | cytoplasm | - | - | -
PAS_chr4_0196 Misfolding | PAS_chr4_0196_misfolding -> PAS_chr4_0196_subunit | cytoplasm | - | - | -
r_PAS_chr4_0196_subunit_degradation | 664 H2O + 664 ATP + PAS_chr4_0196_subunit -> 664 H+ + 664 Phosphate + 16 L-Glutamine + 37 L-Glutamate + 664 ADP + 8 L-Methionine + 47 L-Serine + 28 L-Alanine + 29 L-Aspartate + 31 Glycine + 30 L-Asparagine + 23 L-Arginine + 8 L-Tryptophan + 26 L-Phenylalanine + 36 L-Lysine + 12 L-Tyrosine + 32 L-Threonine + 2 L-Cysteine + 47 L-Leucine + 13 L-Histidine + 34 L-Valine + 21 L-Proline + 32 L-Isoleucine | cytoplasm | - | - | -
PAS_chr4_0197 folding into c | PAS_chr4_0197_peptide -> PAS_chr4_0197_folding | cytoplasm | - | - | -
PAS_chr4_0197 Misfolding | PAS_chr4_0197_folding -> PAS_chr4_0197_misfolding | cytoplasm | - | - | -
PAS_chr4_0197 Misfolding | PAS_chr4_0197_misfolding -> PAS_chr4_0197_subunit | cytoplasm | - | - | -
r_PAS_chr4_0197_subunit_degradation | 520 H2O + 520 ATP + PAS_chr4_0197_subunit -> 520 H+ + 520 Phosphate + 9 L-Glutamine + 36 L-Glutamate + 520 ADP + 13 L-Methionine + 25 L-Serine + 37 L-Alanine + 30 L-Aspartate + 13 Glycine + 24 L-Asparagine + 13 L-Arginine + 6 L-Tryptophan + 31 L-Phenylalanine + 34 L-Lysine + 9 L-Tyrosine + 14 L-Threonine + 6 L-Cysteine + 38 L-Leucine + 9 L-Histidine + 23 L-Valine + 10 L-Proline + 21 L-Isoleucine | cytoplasm | - | - | -
PAS_chr4_0198_Post_translation_PSTA_sec_RAC_complex | PAS_chr4_0198_peptide -> PAS_chr4_0198_translocate_1 | cytoplasm | - | - | -
PAS_chr4_0198_Post_translation_PSTA_sec_Ssa1_Ydj1_Snl1_complex | H2O + ATP + PAS_chr4_0198_translocate_1 -> H+ + Phosphate + ADP + PAS_chr4_0198_translocate_2 | cytoplasm | - | - | -
PAS_chr4_0198_Post_translation_PSTA_sec_SEC61SEC63C_complex | PAS_chr4_0198_translocate_2 -> PAS_chr4_0198_translocate_3 | cytoplasm | - | - | -
PAS_chr4_0198_ERNG_NG_OSTC_complex ER N-glycosylation | (Glc)3(GlcNAc)2(Man)9(PP-Dol)1 + PAS_chr4_0198 -> Dolichyl phosphate + PAS_chr4_0198_G3M9 | endoplasmic reticulum | - | - | -
PAS_chr4_0198_ERNG_FLI_NG_Cwh41p_complex ER Glycan trimming I | H2O + PAS_chr4_0198_G3M9 -> D-Glucose + PAS_chr4_0198_G2M9 | endoplasmic reticulum | - | - | -
PAS_chr4_0198_ERNG_FLII_NG_Rot2p_complex ER Glycan trimming II | H2O + PAS_chr4_0198_G2M9 -> D-Glucose + PAS_chr4_0198_G1M9 | endoplasmic reticulum | - | - | -
PAS_chr4_0198_ERNG_FLIII_NG_Rot2p_complex ER Glycan trimming III | H2O + PAS_chr4_0198_G1M9 -> D-Glucose + PAS_chr4_0198_M9 | endoplasmic reticulum | - | - | -
PAS_chr4_0198_ERNG_FLIV_NG_Mns1p_complex ER demanosylation I | H2O + PAS_chr4_0198_M9 -> D-Mannose + PAS_chr4_0198_M8 | endoplasmic reticulum | - | - | -
PAS_chr4_0198_M8_s_COPII_normal_ERGL1A_sec_Sec12p_Sar1p_Sec23p_Sec24p_Erv29p_Bet1p_Bos1p_complex Pre budding complex forming for soluble proteins | H2O + GTP + PAS_chr4_0198_M8 -> Phosphate + H+ + GDP + PAS_chr4_0198_M8_COP_coated | endoplasmic reticulum | - | - | -
PAS_chr4_0198_M8_s_COPII_normal_ERGL1A_sec_Sec12p_Sar1p_Shl23p_Lst1p_Erv29p_Bet1p_Bos1p_complex Pre budding complex forming for soluble proteins | H2O + GTP + PAS_chr4_0198_M8 -> Phosphate + H+ + GDP + PAS_chr4_0198_M8_COP_coated | endoplasmic reticulum | - | - | -
PAS chr4 0198 M9 ERAD misfold sec Kar2p complex | 5 ATP + 5 H2O + PAS_chr4_0198_M9 -> 5 ADP + 5 Phosphate + 5 H+ + PAS_chr4_0198_M9_misf | endoplasmic reticulum | - | - | -
PAS chr4 0198 M9 ERAD2B | PAS_chr4_0198_M9_misf -> PAS_chr4_0198_M9_misf_G1 | endoplasmic reticulum | - | - | -
PAS_chr4_0198_M9_ER demanosylation_s_ERAD3A_sec_Mns1p_complex | H2O + PAS_chr4_0198_M9_misf_G1 -> D-Mannose + PAS_chr4_0198_M9_misf_G2 | endoplasmic reticulum | - | - | -
PAS_chr4_0198_M9_ERNG_FL_NG_Htm1p_Pdi1P complex ER demanosylation | H2O + PAS_chr4_0198_M9_misf_G2 -> D-Mannose + PAS_chr4_0198_M9_misf_G3 | endoplasmic reticulum | - | - | -
PAS chr4 0198 M9 GPImisfoldII | PAS_chr4_0198_M9_misf_G3 -> PAS_chr4_0198_M9_misf_G4 | endoplasmic reticulum | - | - | -
PAS_chr4_0198_M9_Survaliancecplx formation of misfoled protein_Yos9p_Hrd3p_Hrd1p_Usa1p_Der1p | PAS_chr4_0198_M9_misf_G4 -> PAS_chr4_0198_M9_misf_G5 | endoplasmic reticulum | - | - | -
PAS chr4 0198 M9 cycle accumulation | PAS_chr4_0198_M9_misf -> PAS_chr4_0198_M9_misf2 | endoplasmic reticulum | - | - | -
PAS chr4 0198 M9 cycle accumulation sec acc kar2p complex | 50 ATP + 50 H2O + PAS_chr4_0198_M9_misf2 -> 50 ADP + 50 Phosphate + 50 H+ + PAS_chr4_0198_M9_misfolding_acc | endoplasmic reticulum | - | - | -
PAS_chr4_0212 folding into c | PAS_chr4_0212_peptide -> PAS_chr4_0212_folding | cytoplasm | - | - | -
PAS_chr4_0212 Misfolding | PAS_chr4_0212_folding -> PAS_chr4_0212_misfolding | cytoplasm | - | - | -
PAS_chr4_0212 Misfolding | PAS_chr4_0212_misfolding -> PAS_chr4_0212_subunit | cytoplasm | - | - | -
r_PAS_chr4_0212_subunit_degradation | 282 H2O + 282 ATP + PAS_chr4_0212_subunit -> 282 H+ + 282 Phosphate + 3 L-Glutamine + 17 L-Glutamate + 282 ADP + 2 L-Methionine + 15 L-Serine + 20 L-Alanine + 13 L-Aspartate + 19 Glycine + 11 L-Asparagine + 9 L-Arginine + L-Tryptophan + 11 L-Phenylalanine + 20 L-Lysine + 6 L-Tyrosine + 6 L-Threonine + 20 L-Leucine + L-Histidine + 26 L-Valine + 6 L-Proline + 12 L-Isoleucine | cytoplasm | - | - | -
PAS_chr4_0226 folding into c | PAS_chr4_0226_peptide -> PAS_chr4_0226_folding | cytoplasm | - | - | -
PAS_chr4_0226 Misfolding | PAS_chr4_0226_folding -> PAS_chr4_0226_misfolding | cytoplasm | - | - | -
PAS_chr4_0226 Misfolding | PAS_chr4_0226_misfolding -> PAS_chr4_0226_subunit | cytoplasm | - | - | -
r_PAS_chr4_0226_subunit_degradation | 512 H2O + 512 ATP + PAS_chr4_0226_subunit -> 512 H+ + 512 Phosphate + 16 L-Glutamine + 35 L-Glutamate + 512 ADP + 6 L-Methionine + 16 L-Serine + 31 L-Alanine + 21 L-Aspartate + 28 Glycine + 16 L-Asparagine + 18 L-Arginine + 3 L-Tryptophan + 13 L-Phenylalanine + 38 L-Lysine + 10 L-Tyrosine + 17 L-Threonine + 3 L-Cysteine + 35 L-Leucine + 6 L-Histidine + 28 L-Valine + 20 L-Proline + 35 L-Isoleucine | cytoplasm | - | - | -
PAS_chr4_0233 folding into c | PAS_chr4_0233_peptide -> PAS_chr4_0233_folding | cytoplasm | - | - | -
PAS_chr4_0233 Misfolding | PAS_chr4_0233_folding -> PAS_chr4_0233_misfolding | cytoplasm | - | - | -
PAS_chr4_0233 Misfolding | PAS_chr4_0233_misfolding -> PAS_chr4_0233_subunit | cytoplasm | - | - | -
r_PAS_chr4_0233_subunit_degradation | 925 H2O + 925 ATP + PAS_chr4_0233_subunit -> 925 H+ + 925 Phosphate + 26 L-Glutamine + 46 L-Glutamate + 925 ADP + 17 L-Methionine + 52 L-Serine + 41 L-Alanine + 42 L-Aspartate + 44 Glycine + 29 L-Asparagine + 42 L-Arginine + 11 L-Tryptophan + 28 L-Phenylalanine + 30 L-Lysine + 28 L-Tyrosine + 46 L-Threonine + 16 L-Cysteine + 71 L-Leucine + 17 L-Histidine + 46 L-Valine + 33 L-Proline + 48 L-Isoleucine | cytoplasm | - | - | -
PAS_chr4_0247 folding into c | PAS_chr4_0247_peptide -> PAS_chr4_0247_folding | cytoplasm | - | - | -
PAS_chr4_0247 Misfolding | PAS_chr4_0247_folding -> PAS_chr4_0247_misfolding | cytoplasm | - | - | -
PAS_chr4_0247 Misfolding | PAS_chr4_0247_misfolding -> PAS_chr4_0247_subunit | cytoplasm | - | - | -
r_PAS_chr4_0247_subunit_degradation | 274 H2O + 274 ATP + PAS_chr4_0247_subunit -> 274 H+ + 274 Phosphate + 11 L-Glutamine + 12 L-Glutamate + 274 ADP + 6 L-Methionine + 20 L-Serine + 6 L-Alanine + 12 L-Aspartate + 15 Glycine + 7 L-Asparagine + 11 L-Arginine + 6 L-Phenylalanine + 14 L-Lysine + 11 L-Tyrosine + 6 L-Threonine + 2 L-Cysteine + 28 L-Leucine + 5 L-Histidine + 11 L-Valine + 12 L-Proline + 17 L-Isoleucine | cytoplasm | - | - | -
PAS_chr4_0254_Post_translation_PSTA_sec_RAC_complex | PAS_chr4_0254_peptide -> PAS_chr4_0254_translocate_1 | cytoplasm | - | - | -
PAS_chr4_0254_Post_translation_PSTA_sec_Ssa1_Ydj1_Snl1_complex | H2O + ATP + PAS_chr4_0254_translocate_1 -> H+ + Phosphate + ADP + PAS_chr4_0254_translocate_2 | cytoplasm | - | - | -
PAS_chr4_0254_Post_translation_PSTA_sec_SEC61SEC63C_complex | PAS_chr4_0254_translocate_2 -> PAS_chr4_0254_translocate_3 | cytoplasm | - | - | -
PAS_chr4_0254_ERNG_NG_OSTC_complex ER N-glycosylation | 2 (Glc)3(GlcNAc)2(Man)9(PP-Dol)1 + PAS_chr4_0254 -> 2 Dolichyl phosphate + PAS_chr4_0254_G3M9 | endoplasmic reticulum | - | - | -
PAS_chr4_0254_ERNG_FLI_NG_Cwh41p_complex ER Glycan trimming I | 2 H2O + PAS_chr4_0254_G3M9 -> 2 D-Glucose + PAS_chr4_0254_G2M9 | endoplasmic reticulum | - | - | -
PAS_chr4_0254_ERNG_FLII_NG_Rot2p_complex ER Glycan trimming II | 2 H2O + PAS_chr4_0254_G2M9 -> 2 D-Glucose + PAS_chr4_0254_G1M9 | endoplasmic reticulum | - | - | -
PAS_chr4_0254_ERNG_FLIII_NG_Rot2p_complex ER Glycan trimming III | 2 H2O + PAS_chr4_0254_G1M9 -> 2 D-Glucose + PAS_chr4_0254_M9 | endoplasmic reticulum | - | - | -
PAS_chr4_0254_ERNG_FLIV_NG_Mns1p_complex ER demanosylation I | 2 H2O + PAS_chr4_0254_M9 -> 2 D-Mannose + PAS_chr4_0254_M8 | endoplasmic reticulum | - | - | -
PAS_chr4_0254_M8_COPII_TransM_ERGL1B_sec_Sec12p_Sar1p_Sec23p_Sec24p_Bet1p_Bos1p_complex Pre budding complex forming for soluble proteins | H2O + GTP + PAS_chr4_0254_M8 -> Phosphate + H+ + GDP + PAS_chr4_0254_M8_COP_coated | endoplasmic reticulum | - | - | -
PAS_chr4_0254_M8_COPII_TransM_ERGL1B_sec_Sec12p_Sar1p_Shl23p_Lst1p_Bet1p_Bos1p_complex Pre budding complex forming for soluble proteins | H2O + GTP + PAS_chr4_0254_M8 -> Phosphate + H+ + GDP + PAS_chr4_0254_M8_COP_coated | endoplasmic reticulum | - | - | -
PAS chr4 0254 M9 ERAD misfold sec Kar2p complex | 16 ATP + 16 H2O + PAS_chr4_0254_M9 -> 16 ADP + 16 Phosphate + 16 H+ + PAS_chr4_0254_M9_misf | endoplasmic reticulum | - | - | -
PAS chr4 0254 M9 ERAD2B | PAS_chr4_0254_M9_misf -> PAS_chr4_0254_M9_misf_G1 | endoplasmic reticulum | - | - | -
PAS_chr4_0254_M9_ER demanosylation_s_ERAD3A_sec_Mns1p_complex | 2 H2O + PAS_chr4_0254_M9_misf_G1 -> 2 D-Mannose + PAS_chr4_0254_M9_misf_G2 | endoplasmic reticulum | - | - | -
PAS_chr4_0254_M9_ERNG_FL_NG_Htm1p_Pdi1P complex ER demanosylation | 2 H2O + PAS_chr4_0254_M9_misf_G2 -> 2 D-Mannose + PAS_chr4_0254_M9_misf_G3 | endoplasmic reticulum | - | - | -
PAS chr4 0254 M9 GPImisfoldII | PAS_chr4_0254_M9_misf_G3 -> PAS_chr4_0254_M9_misf_G4 | endoplasmic reticulum | - | - | -
PAS chr4 0254 M9 sec Ubc6p Ubc7p Hrd1p Hrd3p Der1p complex | PAS_chr4_0254_M9_misf_G4 -> PAS_chr4_0254_M9_misf_G5 | endoplasmic reticulum | - | - | -
PAS chr4 0254 M9 ERADM2 sec Ubc6p Ubc7p Doa10p complex | PAS_chr4_0254_M9_misf_G4 -> PAS_chr4_0254_M9_misf_G5 | endoplasmic reticulum | - | - | -
PAS chr4 0254 M9 cycle accumulation | PAS_chr4_0254_M9_misf -> PAS_chr4_0254_M9_misf2 | endoplasmic reticulum | - | - | -
PAS chr4 0254 M9 cycle accumulation sec acc kar2p complex | 160 ATP + 160 H2O + PAS_chr4_0254_M9_misf2 -> 160 ADP + 160 Phosphate + 160 H+ + PAS_chr4_0254_M9_misfolding_acc | endoplasmic reticulum | - | - | -
PAS_chr4_0255 folding into c | PAS_chr4_0255_peptide -> PAS_chr4_0255_folding | cytoplasm | - | - | -
PAS_chr4_0255 Misfolding | PAS_chr4_0255_folding -> PAS_chr4_0255_misfolding | cytoplasm | - | - | -
PAS_chr4_0255 Misfolding | PAS_chr4_0255_misfolding -> PAS_chr4_0255_subunit | cytoplasm | - | - | -
r_PAS_chr4_0255_subunit_degradation | 148 H2O + 148 ATP + PAS_chr4_0255_subunit -> 148 H+ + 148 Phosphate + 4 L-Glutamine + 16 L-Glutamate + 148 ADP + 2 L-Methionine + 6 L-Serine + 12 L-Alanine + 8 L-Aspartate + 3 Glycine + 6 L-Asparagine + 5 L-Arginine + L-Tryptophan + 3 L-Phenylalanine + 16 L-Lysine + L-Tyrosine + 4 L-Threonine + 12 L-Leucine + 4 L-Histidine + 6 L-Valine + 2 L-Proline + 4 L-Isoleucine | cytoplasm | - | - | -
PAS_chr4_0259_Post_translation_PSTA_sec_RAC_complex | PAS_chr4_0259_peptide -> PAS_chr4_0259_translocate_1 | cytoplasm | - | - | -
PAS_chr4_0259_Post_translation_PSTA_sec_Ssa1_Ydj1_Snl1_complex | H2O + ATP + PAS_chr4_0259_translocate_1 -> H+ + Phosphate + ADP + PAS_chr4_0259_translocate_2 | cytoplasm | - | - | -
PAS_chr4_0259_Post_translation_PSTA_sec_SEC61SEC63C_complex | PAS_chr4_0259_translocate_2 -> PAS_chr4_0259_translocate_3 | cytoplasm | - | - | -
PAS_chr4_0264_Post_translation_PSTA_sec_RAC_complex | PAS_chr4_0264_peptide -> PAS_chr4_0264_translocate_1 | cytoplasm | - | - | -
PAS_chr4_0264_Post_translation_PSTA_sec_Ssa1_Ydj1_Snl1_complex | H2O + ATP + PAS_chr4_0264_translocate_1 -> H+ + Phosphate + ADP + PAS_chr4_0264_translocate_2 | cytoplasm | - | - | -
PAS_chr4_0264_Post_translation_PSTA_sec_SEC61SEC63C_complex | PAS_chr4_0264_translocate_2 -> PAS_chr4_0264_translocate_3 | cytoplasm | - | - | -
PAS_chr4_0266 folding into c | PAS_chr4_0266_peptide -> PAS_chr4_0266_folding | cytoplasm | - | - | -
PAS_chr4_0266 Misfolding | PAS_chr4_0266_folding -> PAS_chr4_0266_misfolding | cytoplasm | - | - | -
PAS_chr4_0266 Misfolding | PAS_chr4_0266_misfolding -> PAS_chr4_0266_subunit | cytoplasm | - | - | -
r_PAS_chr4_0266_subunit_degradation | 652 H2O + 652 ATP + PAS_chr4_0266_subunit -> 652 H+ + 652 Phosphate + 22 L-Glutamine + 40 L-Glutamate + 652 ADP + 16 L-Methionine + 30 L-Serine + 28 L-Alanine + 28 L-Aspartate + 27 Glycine + 22 L-Asparagine + 31 L-Arginine + 4 L-Tryptophan + 20 L-Phenylalanine + 36 L-Lysine + 24 L-Tyrosine + 29 L-Threonine + 7 L-Cysteine + 40 L-Leucine + 17 L-Histidine + 36 L-Valine + 21 L-Proline + 25 L-Isoleucine | cytoplasm | - | - | -
PAS_chr4_0276 folding into c | PAS_chr4_0276_peptide -> PAS_chr4_0276_folding | cytoplasm | - | - | -
PAS_chr4_0276 Misfolding | PAS_chr4_0276_folding -> PAS_chr4_0276_misfolding | cytoplasm | - | - | -
PAS_chr4_0276 Misfolding | PAS_chr4_0276_misfolding -> PAS_chr4_0276_subunit | cytoplasm | - | - | -
r_PAS_chr4_0276_subunit_degradation | 644 H2O + 644 ATP + PAS_chr4_0276_subunit -> 644 H+ + 644 Phosphate + 25 L-Glutamine + 34 L-Glutamate + 644 ADP + 15 L-Methionine + 29 L-Serine + 31 L-Alanine + 36 L-Aspartate + 30 Glycine + 22 L-Asparagine + 22 L-Arginine + 8 L-Tryptophan + 27 L-Phenylalanine + 41 L-Lysine + 14 L-Tyrosine + 23 L-Threonine + 55 L-Leucine + 12 L-Histidine + 27 L-Valine + 22 L-Proline + 24 L-Isoleucine | cytoplasm | - | - | -
PAS_chr4_0280 folding into c | PAS_chr4_0280_peptide -> PAS_chr4_0280_folding | cytoplasm | - | - | -
PAS_chr4_0280 Misfolding | PAS_chr4_0280_folding -> PAS_chr4_0280_misfolding | cytoplasm | - | - | -
PAS_chr4_0280 Misfolding | PAS_chr4_0280_misfolding -> PAS_chr4_0280_subunit | cytoplasm | - | - | -
r_PAS_chr4_0280_subunit_degradation | 312 H2O + 312 ATP + PAS_chr4_0280_subunit -> 312 H+ + 312 Phosphate + 9 L-Glutamine + 20 L-Glutamate + 312 ADP + 9 L-Methionine + 18 L-Serine + 15 L-Alanine + 11 L-Aspartate + 14 Glycine + 9 L-Asparagine + 9 L-Arginine + 3 L-Tryptophan + 5 L-Phenylalanine + 15 L-Lysine + 10 L-Tyrosine + 16 L-Threonine + 6 L-Cysteine + 21 L-Leucine + 5 L-Histidine + 18 L-Valine + 10 L-Proline + 18 L-Isoleucine | cytoplasm | - | - | -
PAS_chr4_0283_Post_translation_PSTA_sec_RAC_complex | PAS_chr4_0283_peptide -> PAS_chr4_0283_translocate_1 | cytoplasm | - | - | -
PAS_chr4_0283_Post_translation_PSTA_sec_Ssa1_Ydj1_Snl1_complex | H2O + ATP + PAS_chr4_0283_translocate_1 -> H+ + Phosphate + ADP + PAS_chr4_0283_translocate_2 | cytoplasm | - | - | -
PAS_chr4_0283_Post_translation_PSTA_sec_SEC61SEC63C_complex | PAS_chr4_0283_translocate_2 -> PAS_chr4_0283_translocate_3 | cytoplasm | - | - | -
PAS_chr4_0283_ERNG_NG_OSTC_complex ER N-glycosylation | (Glc)3(GlcNAc)2(Man)9(PP-Dol)1 + PAS_chr4_0283 -> Dolichyl phosphate + PAS_chr4_0283_G3M9 | endoplasmic reticulum | - | - | -
PAS_chr4_0283_ERNG_FLI_NG_Cwh41p_complex ER Glycan trimming I | H2O + PAS_chr4_0283_G3M9 -> D-Glucose + PAS_chr4_0283_G2M9 | endoplasmic reticulum | - | - | -
PAS_chr4_0283_ERNG_FLII_NG_Rot2p_complex ER Glycan trimming II | H2O + PAS_chr4_0283_G2M9 -> D-Glucose + PAS_chr4_0283_G1M9 | endoplasmic reticulum | - | - | -
PAS_chr4_0283_ERNG_FLIII_NG_Rot2p_complex ER Glycan trimming III | H2O + PAS_chr4_0283_G1M9 -> D-Glucose + PAS_chr4_0283_M9 | endoplasmic reticulum | - | - | -
PAS_chr4_0283_ERNG_FLIV_NG_Mns1p_complex ER demanosylation I | H2O + PAS_chr4_0283_M9 -> D-Mannose + PAS_chr4_0283_M8 | endoplasmic reticulum | - | - | -
PAS_chr4_0283_M8_COPII_TransM_ERGL1B_sec_Sec12p_Sar1p_Sec23p_Sec24p_Bet1p_Bos1p_complex Pre budding complex forming for soluble proteins | H2O + GTP + PAS_chr4_0283_M8 -> Phosphate + H+ + GDP + PAS_chr4_0283_M8_COP_coated | endoplasmic reticulum | - | - | -
PAS_chr4_0283_M8_COPII_TransM_ERGL1B_sec_Sec12p_Sar1p_Shl23p_Lst1p_Bet1p_Bos1p_complex Pre budding complex forming for soluble proteins | H2O + GTP + PAS_chr4_0283_M8 -> Phosphate + H+ + GDP + PAS_chr4_0283_M8_COP_coated | endoplasmic reticulum | - | - | -
PAS chr4 0283 M9 ERAD misfold sec Kar2p complex | 5 ATP + 5 H2O + PAS_chr4_0283_M9 -> 5 ADP + 5 Phosphate + 5 H+ + PAS_chr4_0283_M9_misf | endoplasmic reticulum | - | - | -
PAS chr4 0283 M9 ERAD2B | PAS_chr4_0283_M9_misf -> PAS_chr4_0283_M9_misf_G1 | endoplasmic reticulum | - | - | -
PAS_chr4_0283_M9_ER demanosylation_s_ERAD3A_sec_Mns1p_complex | H2O + PAS_chr4_0283_M9_misf_G1 -> D-Mannose + PAS_chr4_0283_M9_misf_G2 | endoplasmic reticulum | - | - | -
PAS_chr4_0283_M9_ERNG_FL_NG_Htm1p_Pdi1P complex ER demanosylation | H2O + PAS_chr4_0283_M9_misf_G2 -> D-Mannose + PAS_chr4_0283_M9_misf_G3 | endoplasmic reticulum | - | - | -
PAS chr4 0283 M9 GPImisfoldII | PAS_chr4_0283_M9_misf_G3 -> PAS_chr4_0283_M9_misf_G4 | endoplasmic reticulum | - | - | -
PAS_chr4_0283_M9_Survaliancecplx formation of misfoled protein_Yos9p_Hrd3p_Hrd1p_Usa1p_Der1p | PAS_chr4_0283_M9_misf_G4 -> PAS_chr4_0283_M9_misf_G5 | endoplasmic reticulum | - | - | -
PAS chr4 0283 M9 cycle accumulation | PAS_chr4_0283_M9_misf -> PAS_chr4_0283_M9_misf2 | endoplasmic reticulum | - | - | -
PAS chr4 0283 M9 cycle accumulation sec acc kar2p complex | 50 ATP + 50 H2O + PAS_chr4_0283_M9_misf2 -> 50 ADP + 50 Phosphate + 50 H+ + PAS_chr4_0283_M9_misfolding_acc | endoplasmic reticulum | - | - | -
PAS_chr4_0284_Post_translation_PSTA_sec_RAC_complex | PAS_chr4_0284_peptide -> PAS_chr4_0284_translocate_1 | cytoplasm | - | - | -
PAS_chr4_0284_Post_translation_PSTA_sec_Ssa1_Ydj1_Snl1_complex | H2O + ATP + PAS_chr4_0284_translocate_1 -> H+ + Phosphate + ADP + PAS_chr4_0284_translocate_2 | cytoplasm | - | - | -
PAS_chr4_0284_Post_translation_PSTA_sec_SEC61SEC63C_complex | PAS_chr4_0284_translocate_2 -> PAS_chr4_0284_translocate_3 | cytoplasm | - | - | -
PAS_chr4_0285 folding into c | PAS_chr4_0285_peptide -> PAS_chr4_0285_folding | cytoplasm | - | - | -
PAS_chr4_0285 Misfolding | PAS_chr4_0285_folding -> PAS_chr4_0285_misfolding | cytoplasm | - | - | -
PAS_chr4_0285 Misfolding | PAS_chr4_0285_misfolding -> PAS_chr4_0285_subunit | cytoplasm | - | - | -
r_PAS_chr4_0285_subunit_degradation | 406 H2O + 406 ATP + PAS_chr4_0285_subunit -> 406 H+ + 406 Phosphate + 8 L-Glutamine + 28 L-Glutamate + 406 ADP + 7 L-Methionine + 22 L-Serine + 28 L-Alanine + 21 L-Aspartate + 23 Glycine + 14 L-Asparagine + 10 L-Arginine + 2 L-Tryptophan + 10 L-Phenylalanine + 24 L-Lysine + 6 L-Tyrosine + 14 L-Threonine + 3 L-Cysteine + 36 L-Leucine + 4 L-Histidine + 23 L-Valine + 9 L-Proline + 22 L-Isoleucine | cytoplasm | - | - | -
PAS_chr4_0287_Post_translation_PSTA_sec_RAC_complex | PAS_chr4_0287_peptide -> PAS_chr4_0287_translocate_1 | cytoplasm | - | - | -
PAS_chr4_0287_Post_translation_PSTA_sec_Ssa1_Ydj1_Snl1_complex | H2O + ATP + PAS_chr4_0287_translocate_1 -> H+ + Phosphate + ADP + PAS_chr4_0287_translocate_2 | cytoplasm | - | - | -
PAS_chr4_0287_Post_translation_PSTA_sec_SEC61SEC63C_complex | PAS_chr4_0287_translocate_2 -> PAS_chr4_0287_translocate_3 | cytoplasm | - | - | -
PAS_chr4_0287_ERNG_NG_OSTC_complex ER N-glycosylation | (Glc)3(GlcNAc)2(Man)9(PP-Dol)1 + PAS_chr4_0287 -> Dolichyl phosphate + PAS_chr4_0287_G3M9 | endoplasmic reticulum | - | - | -
PAS_chr4_0287_ERNG_FLI_NG_Cwh41p_complex ER Glycan trimming I | H2O + PAS_chr4_0287_G3M9 -> D-Glucose + PAS_chr4_0287_G2M9 | endoplasmic reticulum | - | - | -
PAS_chr4_0287_ERNG_FLII_NG_Rot2p_complex ER Glycan trimming II | H2O + PAS_chr4_0287_G2M9 -> D-Glucose + PAS_chr4_0287_G1M9 | endoplasmic reticulum | - | - | -
PAS_chr4_0287_ERNG_FLIII_NG_Rot2p_complex ER Glycan trimming III | H2O + PAS_chr4_0287_G1M9 -> D-Glucose + PAS_chr4_0287_M9 | endoplasmic reticulum | - | - | -
PAS_chr4_0287_ERNG_FLIV_NG_Mns1p_complex ER demanosylation I | H2O + PAS_chr4_0287_M9 -> D-Mannose + PAS_chr4_0287_M8 | endoplasmic reticulum | - | - | -
PAS_chr4_0287_M8_COPII_TransM_ERGL1B_sec_Sec12p_Sar1p_Sec23p_Sec24p_Bet1p_Bos1p_complex Pre budding complex forming for soluble proteins | H2O + GTP + PAS_chr4_0287_M8 -> Phosphate + H+ + GDP + PAS_chr4_0287_M8_COP_coated | endoplasmic reticulum | - | - | -
PAS_chr4_0287_M8_COPII_TransM_ERGL1B_sec_Sec12p_Sar1p_Shl23p_Lst1p_Bet1p_Bos1p_complex Pre budding complex forming for soluble proteins | H2O + GTP + PAS_chr4_0287_M8 -> Phosphate + H+ + GDP + PAS_chr4_0287_M8_COP_coated | endoplasmic reticulum | - | - | -
PAS chr4 0287 M9 ERAD misfold sec Kar2p complex | 15 ATP + 15 H2O + PAS_chr4_0287_M9 -> 15 ADP + 15 Phosphate + 15 H+ + PAS_chr4_0287_M9_misf | endoplasmic reticulum | - | - | -
PAS chr4 0287 M9 ERAD2B | PAS_chr4_0287_M9_misf -> PAS_chr4_0287_M9_misf_G1 | endoplasmic reticulum | - | - | -
PAS_chr4_0287_M9_ER demanosylation_s_ERAD3A_sec_Mns1p_complex | H2O + PAS_chr4_0287_M9_misf_G1 -> D-Mannose + PAS_chr4_0287_M9_misf_G2 | endoplasmic reticulum | - | - | -
PAS_chr4_0287_M9_ERNG_FL_NG_Htm1p_Pdi1P complex ER demanosylation | H2O + PAS_chr4_0287_M9_misf_G2 -> D-Mannose + PAS_chr4_0287_M9_misf_G3 | endoplasmic reticulum | - | - | -
PAS chr4 0287 M9 GPImisfoldII | PAS_chr4_0287_M9_misf_G3 -> PAS_chr4_0287_M9_misf_G4 | endoplasmic reticulum | - | - | -
PAS_chr4_0287_M9_Survaliancecplx formation of misfoled protein_Yos9p_Hrd3p_Hrd1p_Usa1p_Der1p | PAS_chr4_0287_M9_misf_G4 -> PAS_chr4_0287_M9_misf_G5 | endoplasmic reticulum | - | - | -
PAS chr4 0287 M9 cycle accumulation | PAS_chr4_0287_M9_misf -> PAS_chr4_0287_M9_misf2 | endoplasmic reticulum | - | - | -
PAS chr4 0287 M9 cycle accumulation sec acc kar2p complex | 150 ATP + 150 H2O + PAS_chr4_0287_M9_misf2 -> 150 ADP + 150 Phosphate + 150 H+ + PAS_chr4_0287_M9_misfolding_acc | endoplasmic reticulum | - | - | -
PAS_chr4_0294 folding into c | PAS_chr4_0294_peptide -> PAS_chr4_0294_folding | cytoplasm | - | - | -
PAS_chr4_0294 Misfolding | PAS_chr4_0294_folding -> PAS_chr4_0294_misfolding | cytoplasm | - | - | -
PAS_chr4_0294 Misfolding | PAS_chr4_0294_misfolding -> PAS_chr4_0294_subunit | cytoplasm | - | - | -
r_PAS_chr4_0294_subunit_degradation | 473 H2O + 473 ATP + PAS_chr4_0294_subunit -> 473 H+ + 473 Phosphate + 12 L-Glutamine + 14 L-Glutamate + 473 ADP + 10 L-Methionine + 34 L-Serine + 41 L-Alanine + 19 L-Aspartate + 26 Glycine + 14 L-Asparagine + 10 L-Arginine + 4 L-Tryptophan + 16 L-Phenylalanine + 14 L-Lysine + 6 L-Tyrosine + 25 L-Threonine + 3 L-Cysteine + 41 L-Leucine + 6 L-Histidine + 28 L-Valine + 22 L-Proline + 20 L-Isoleucine | cytoplasm | - | - | -
PAS_chr4_0300 folding into c | PAS_chr4_0300_peptide -> PAS_chr4_0300_folding | cytoplasm | - | - | -
PAS_chr4_0300 Misfolding | PAS_chr4_0300_folding -> PAS_chr4_0300_misfolding | cytoplasm | - | - | -
PAS_chr4_0300 Misfolding | PAS_chr4_0300_misfolding -> PAS_chr4_0300_subunit | cytoplasm | - | - | -
r_PAS_chr4_0300_subunit_degradation | 549 H2O + 549 ATP + PAS_chr4_0300_subunit -> 549 H+ + 549 Phosphate + 20 L-Glutamine + 33 L-Glutamate + 549 ADP + 10 L-Methionine + 21 L-Serine + 39 L-Alanine + 36 L-Aspartate + 24 Glycine + 20 L-Asparagine + 22 L-Arginine + L-Tryptophan + 13 L-Phenylalanine + 34 L-Lysine + 6 L-Tyrosine + 22 L-Threonine + 2 L-Cysteine + 47 L-Leucine + 3 L-Histidine + 29 L-Valine + 17 L-Proline + 25 L-Isoleucine | cytoplasm | - | - | -
PAS_chr4_0314 folding into c | PAS_chr4_0314_peptide -> PAS_chr4_0314_folding | cytoplasm | - | - | -
PAS_chr4_0314 Misfolding | PAS_chr4_0314_folding -> PAS_chr4_0314_misfolding | cytoplasm | - | - | -
PAS_chr4_0314 Misfolding | PAS_chr4_0314_misfolding -> PAS_chr4_0314_subunit | cytoplasm | - | - | -
r_PAS_chr4_0314_subunit_degradation | 782 H2O + 782 ATP + PAS_chr4_0314_subunit -> 782 H+ + 782 Phosphate + 21 L-Glutamine + 37 L-Glutamate + 782 ADP + 19 L-Methionine + 37 L-Serine + 40 L-Alanine + 31 L-Aspartate + 37 Glycine + 35 L-Asparagine + 25 L-Arginine + 3 L-Tryptophan + 27 L-Phenylalanine + 38 L-Lysine + 18 L-Tyrosine + 33 L-Threonine + 10 L-Cysteine + 60 L-Leucine + 19 L-Histidine + 42 L-Valine + 28 L-Proline + 43 L-Isoleucine | cytoplasm | - | - | -
PAS_chr4_0330 folding into c | PAS_chr4_0330_peptide -> PAS_chr4_0330_folding | cytoplasm | - | - | -
PAS_chr4_0330 Misfolding | PAS_chr4_0330_folding -> PAS_chr4_0330_misfolding | cytoplasm | - | - | -
PAS_chr4_0330 Misfolding | PAS_chr4_0330_misfolding -> PAS_chr4_0330_subunit | cytoplasm | - | - | -
r_PAS_chr4_0330_subunit_degradation | 574 H2O + 574 ATP + PAS_chr4_0330_subunit -> 574 H+ + 574 Phosphate + 10 L-Glutamine + 31 L-Glutamate + 574 ADP + 3 L-Methionine + 30 L-Serine + 46 L-Alanine + 22 L-Aspartate + 41 Glycine + 18 L-Asparagine + 13 L-Arginine + 3 L-Tryptophan + 24 L-Phenylalanine + 25 L-Lysine + 21 L-Tyrosine + 22 L-Threonine + 42 L-Leucine + 18 L-Histidine + 27 L-Valine + 23 L-Proline + 24 L-Isoleucine | cytoplasm | - | - | -
PAS_chr4_0335 folding into c | PAS_chr4_0335_peptide -> PAS_chr4_0335_folding | cytoplasm | - | - | -
PAS_chr4_0335 Misfolding | PAS_chr4_0335_folding -> PAS_chr4_0335_misfolding | cytoplasm | - | - | -
PAS_chr4_0335 Misfolding | PAS_chr4_0335_misfolding -> PAS_chr4_0335_subunit | cytoplasm | - | - | -
r_PAS_chr4_0335_subunit_degradation | 565 H2O + 565 ATP + PAS_chr4_0335_subunit -> 565 H+ + 565 Phosphate + 19 L-Glutamine + 34 L-Glutamate + 565 ADP + 11 L-Methionine + 34 L-Serine + 24 L-Alanine + 20 L-Aspartate + 26 Glycine + 28 L-Asparagine + 14 L-Arginine + 2 L-Tryptophan + 28 L-Phenylalanine + 28 L-Lysine + 15 L-Tyrosine + 17 L-Threonine + 5 L-Cysteine + 43 L-Leucine + 13 L-Histidine + 39 L-Valine + 16 L-Proline + 20 L-Isoleucine | cytoplasm | - | - | -
PAS_chr4_0336 folding into c | PAS_chr4_0336_peptide -> PAS_chr4_0336_folding | cytoplasm | - | - | -
PAS_chr4_0336 Misfolding | PAS_chr4_0336_folding -> PAS_chr4_0336_misfolding | cytoplasm | - | - | -
PAS_chr4_0336 Misfolding | PAS_chr4_0336_misfolding -> PAS_chr4_0336_subunit | cytoplasm | - | - | -
r_PAS_chr4_0336_subunit_degradation | 461 H2O + 461 ATP + PAS_chr4_0336_subunit -> 461 H+ + 461 Phosphate + 16 L-Glutamine + 25 L-Glutamate + 461 ADP + 3 L-Methionine + 25 L-Serine + 30 L-Alanine + 21 L-Aspartate + 18 Glycine + 19 L-Asparagine + 11 L-Arginine + 3 L-Tryptophan + 22 L-Phenylalanine + 27 L-Lysine + 10 L-Tyrosine + 24 L-Threonine + 33 L-Leucine + 7 L-Histidine + 26 L-Valine + 18 L-Proline + 18 L-Isoleucine | cytoplasm | - | - | -
PAS_chr4_0338 folding into c | PAS_chr4_0338_peptide -> PAS_chr4_0338_folding | cytoplasm | - | - | -
PAS_chr4_0338 Misfolding | PAS_chr4_0338_folding -> PAS_chr4_0338_misfolding | cytoplasm | - | - | -
PAS_chr4_0338 Misfolding | PAS_chr4_0338_misfolding -> PAS_chr4_0338_subunit | cytoplasm | - | - | -
r_PAS_chr4_0338_subunit_degradation | 334 H2O + 334 ATP + PAS_chr4_0338_subunit -> 334 H+ + 334 Phosphate + 12 L-Glutamine + 19 L-Glutamate + 334 ADP + 8 L-Methionine + 13 L-Serine + 28 L-Alanine + 10 L-Aspartate + 30 Glycine + 11 L-Asparagine + 6 L-Arginine + 11 L-Phenylalanine + 16 L-Lysine + 5 L-Tyrosine + 15 L-Threonine + 2 L-Cysteine + 25 L-Leucine + 2 L-Histidine + 21 L-Valine + 10 L-Proline + 14 L-Isoleucine | cytoplasm | - | - | -
PAS_chr4_0339 folding into c | PAS_chr4_0339_peptide -> PAS_chr4_0339_folding | cytoplasm | - | - | -
PAS_chr4_0339 Misfolding | PAS_chr4_0339_folding -> PAS_chr4_0339_misfolding | cytoplasm | - | - | -
PAS_chr4_0339 Misfolding | PAS_chr4_0339_misfolding -> PAS_chr4_0339_subunit | cytoplasm | - | - | -
r_PAS_chr4_0339_subunit_degradation | 418 H2O + 418 ATP + PAS_chr4_0339_subunit -> 418 H+ + 418 Phosphate + 13 L-Glutamine + 24 L-Glutamate + 418 ADP + 9 L-Methionine + 21 L-Serine + 16 L-Alanine + 21 L-Aspartate + 20 Glycine + 12 L-Asparagine + 12 L-Arginine + 10 L-Tryptophan + 18 L-Phenylalanine + 26 L-Lysine + 16 L-Tyrosine + 9 L-Threonine + 7 L-Cysteine + 26 L-Leucine + 7 L-Histidine + 27 L-Valine + 12 L-Proline + 17 L-Isoleucine | cytoplasm | - | - | -
PAS_chr4_0341 folding into c | PAS_chr4_0341_peptide -> PAS_chr4_0341_folding | cytoplasm | - | - | -
PAS_chr4_0341 Misfolding | PAS_chr4_0341_folding -> PAS_chr4_0341_misfolding | cytoplasm | - | - | -
PAS_chr4_0341 Misfolding | PAS_chr4_0341_misfolding -> PAS_chr4_0341_subunit | cytoplasm | - | - | -
r_PAS_chr4_0341_subunit_degradation | 400 H2O + 400 ATP + PAS_chr4_0341_subunit -> 400 H+ + 400 Phosphate + 12 L-Glutamine + 13 L-Glutamate + 400 ADP + 3 L-Methionine + 13 L-Serine + 28 L-Alanine + 17 L-Aspartate + 31 Glycine + 17 L-Asparagine + 4 L-Arginine + 2 L-Tryptophan + 13 L-Phenylalanine + 20 L-Lysine + 9 L-Tyrosine + 20 L-Threonine + L-Cysteine + 23 L-Leucine + 10 L-Histidine + 28 L-Valine + 16 L-Proline + 29 L-Isoleucine | cytoplasm | - | - | -
PAS_chr4_0342 signal peptide recognition | PAS_chr4_0342_peptide -> PAS_chr4_0342_translocate_1 | cytoplasm | - | - | -
PAS_chr4_0342 signal peptide recognition | PAS_chr4_0342_translocate_1 -> PAS_chr4_0342_translocate_2 | cytoplasm | - | - | -
Biding of PAS_chr4_0342-SRPC-SRC to the translocator SEC61C SRCPC and SRC dissociation | 2 H2O + 2 GTP + PAS_chr4_0342_translocate_2 -> H+ + 2 Phosphate + 2 GDP + PAS_chr4_0342_translocate_3 | cytoplasm | - | - | -
Biding of PAS_chr4_0342-SRPC-SRC to the translocator SEC61C alternative SRCPC and SRC dissociation | 2 H2O + 2 GTP + PAS_chr4_0342_translocate_2 -> H+ + 2 Phosphate + 2 GDP + PAS_chr4_0342_translocate_3 | cytoplasm | - | - | -
PAS_chr4_0342_ERNG_NG_OSTC_complex ER N-glycosylation | 8 (Glc)3(GlcNAc)2(Man)9(PP-Dol)1 + PAS_chr4_0342 -> 8 Dolichyl phosphate + PAS_chr4_0342_G3M9 | endoplasmic reticulum | - | - | -
PAS_chr4_0342_ERNG_FLI_NG_Cwh41p_complex ER Glycan trimming I | 8 H2O + PAS_chr4_0342_G3M9 -> 8 D-Glucose + PAS_chr4_0342_G2M9 | endoplasmic reticulum | - | - | -
PAS_chr4_0342_ERNG_FLII_NG_Rot2p_complex ER Glycan trimming II | 8 H2O + PAS_chr4_0342_G2M9 -> 8 D-Glucose + PAS_chr4_0342_G1M9 | endoplasmic reticulum | - | - | -
PAS_chr4_0342_ERNG_FLIII_NG_Rot2p_complex ER Glycan trimming III | 8 H2O + PAS_chr4_0342_G1M9 -> 8 D-Glucose + PAS_chr4_0342_M9 | endoplasmic reticulum | - | - | -
PAS_chr4_0342_ERNG_FLIV_NG_Mns1p_complex ER demanosylation I | 8 H2O + PAS_chr4_0342_M9 -> 8 D-Mannose + PAS_chr4_0342_M8 | endoplasmic reticulum | - | - | -
PAS_chr4_0342_M8_COPII_TransM_ERGL1B_sec_Sec12p_Sar1p_Sec23p_Sec24p_Bet1p_Bos1p_complex Pre budding complex forming for soluble proteins | H2O + GTP + PAS_chr4_0342_M8 -> Phosphate + H+ + GDP + PAS_chr4_0342_M8_COP_coated | endoplasmic reticulum | - | - | -
PAS_chr4_0342_M8_COPII_TransM_ERGL1B_sec_Sec12p_Sar1p_Shl23p_Lst1p_Bet1p_Bos1p_complex Pre budding complex forming for soluble proteins | H2O + GTP + PAS_chr4_0342_M8 -> Phosphate + H+ + GDP + PAS_chr4_0342_M8_COP_coated | endoplasmic reticulum | - | - | -
PAS chr4 0342 M9 ERAD misfold sec Kar2p complex | 25 ATP + 25 H2O + PAS_chr4_0342_M9 -> 25 ADP + 25 Phosphate + 25 H+ + PAS_chr4_0342_M9_misf | endoplasmic reticulum | - | - | -
PAS chr4 0342 M9 ERAD2B | PAS_chr4_0342_M9_misf -> PAS_chr4_0342_M9_misf_G1 | endoplasmic reticulum | - | - | -
PAS_chr4_0342_M9_ER demanosylation_s_ERAD3A_sec_Mns1p_complex | 8 H2O + PAS_chr4_0342_M9_misf_G1 -> 8 D-Mannose + PAS_chr4_0342_M9_misf_G2 | endoplasmic reticulum | - | - | -
PAS_chr4_0342_M9_ERNG_FL_NG_Htm1p_Pdi1P complex ER demanosylation | 8 H2O + PAS_chr4_0342_M9_misf_G2 -> 8 D-Mannose + PAS_chr4_0342_M9_misf_G3 | endoplasmic reticulum | - | - | -
PAS chr4 0342 M9 GPImisfoldII | PAS_chr4_0342_M9_misf_G3 -> PAS_chr4_0342_M9_misf_G4 | endoplasmic reticulum | - | - | -
PAS_chr4_0342_M9_Survaliancecplx formation of misfoled protein_Yos9p_Hrd3p_Hrd1p_Usa1p_Der1p | PAS_chr4_0342_M9_misf_G4 -> PAS_chr4_0342_M9_misf_G5 | endoplasmic reticulum | - | - | -
PAS chr4 0342 M9 cycle accumulation | PAS_chr4_0342_M9_misf -> PAS_chr4_0342_M9_misf2 | endoplasmic reticulum | - | - | -
PAS chr4 0342 M9 cycle accumulation sec acc kar2p complex | 250 ATP + 250 H2O + PAS_chr4_0342_M9_misf2 -> 250 ADP + 250 Phosphate + 250 H+ + PAS_chr4_0342_M9_misfolding_acc | endoplasmic reticulum | - | - | -
PAS_chr4_0343 folding into c | PAS_chr4_0343_peptide -> PAS_chr4_0343_folding | cytoplasm | - | - | -
PAS_chr4_0343 Misfolding | PAS_chr4_0343_folding -> PAS_chr4_0343_misfolding | cytoplasm | - | - | -
PAS_chr4_0343 Misfolding | PAS_chr4_0343_misfolding -> PAS_chr4_0343_subunit | cytoplasm | - | - | -
r_PAS_chr4_0343_subunit_degradation | 341 H2O + 341 ATP + PAS_chr4_0343_subunit -> 341 H+ + 341 Phosphate + 19 L-Glutamine + 17 L-Glutamate + 341 ADP + 3 L-Methionine + 22 L-Serine + 14 L-Alanine + 18 L-Aspartate + 24 Glycine + 9 L-Asparagine + 9 L-Arginine + 7 L-Tryptophan + 10 L-Phenylalanine + 16 L-Lysine + 5 L-Tyrosine + 12 L-Threonine + 5 L-Cysteine + 26 L-Leucine + 7 L-Histidine + 23 L-Valine + 4 L-Proline + 14 L-Isoleucine | cytoplasm | - | - | -
PAS_chr4_0344 folding into c | PAS_chr4_0344_peptide -> PAS_chr4_0344_folding | cytoplasm | - | - | -
PAS_chr4_0344 Misfolding | PAS_chr4_0344_folding -> PAS_chr4_0344_misfolding | cytoplasm | - | - | -
PAS_chr4_0344 Misfolding | PAS_chr4_0344_misfolding -> PAS_chr4_0344_subunit | cytoplasm | - | - | -
r_PAS_chr4_0344_subunit_degradation | 395 H2O + 395 ATP + PAS_chr4_0344_subunit -> 395 H+ + 395 Phosphate + 6 L-Glutamine + 29 L-Glutamate + 395 ADP + 7 L-Methionine + 21 L-Serine + 21 L-Alanine + 19 L-Aspartate + 19 Glycine + 18 L-Asparagine + 13 L-Arginine + 4 L-Tryptophan + 8 L-Phenylalanine + 21 L-Lysine + 15 L-Tyrosine + 18 L-Threonine + 7 L-Cysteine + 26 L-Leucine + 6 L-Histidine + 20 L-Valine + 14 L-Proline + 13 L-Isoleucine | cytoplasm | - | - | -
PAS_chr4_0347_Post_translation_PSTA_sec_RAC_complex | PAS_chr4_0347_peptide -> PAS_chr4_0347_translocate_1 | cytoplasm | - | - | -
PAS_chr4_0347_Post_translation_PSTA_sec_Ssa1_Ydj1_Snl1_complex | H2O + ATP + PAS_chr4_0347_translocate_1 -> H+ + Phosphate + ADP + PAS_chr4_0347_translocate_2 | cytoplasm | - | - | -
PAS_chr4_0347_Post_translation_PSTA_sec_SEC61SEC63C_complex | PAS_chr4_0347_translocate_2 -> PAS_chr4_0347_translocate_3 | cytoplasm | - | - | -
PAS_chr4_0352 folding into c | PAS_chr4_0352_peptide -> PAS_chr4_0352_folding | cytoplasm | - | - | -
PAS_chr4_0352 Misfolding | PAS_chr4_0352_folding -> PAS_chr4_0352_misfolding | cytoplasm | - | - | -
PAS_chr4_0352 Misfolding | PAS_chr4_0352_misfolding -> PAS_chr4_0352_subunit | cytoplasm | - | - | -
r_PAS_chr4_0352_subunit_degradation | 963 H2O + 963 ATP + PAS_chr4_0352_subunit -> 963 H+ + 963 Phosphate + 20 L-Glutamine + 43 L-Glutamate + 963 ADP + 8 L-Methionine + 68 L-Serine + 42 L-Alanine + 43 L-Aspartate + 47 Glycine + 38 L-Asparagine + 30 L-Arginine + 2 L-Tryptophan + 36 L-Phenylalanine + 52 L-Lysine + 29 L-Tyrosine + 46 L-Threonine + 12 L-Cysteine + 85 L-Leucine + 17 L-Histidine + 36 L-Valine + 36 L-Proline + 52 L-Isoleucine | cytoplasm | - | - | -
PAS_chr4_0355_Post_translation_PSTA_sec_RAC_complex | PAS_chr4_0355_peptide -> PAS_chr4_0355_translocate_1 | cytoplasm | - | - | -
PAS_chr4_0355_Post_translation_PSTA_sec_Ssa1_Ydj1_Snl1_complex | H2O + ATP + PAS_chr4_0355_translocate_1 -> H+ + Phosphate + ADP + PAS_chr4_0355_translocate_2 | cytoplasm | - | - | -
PAS_chr4_0355_Post_translation_PSTA_sec_SEC61SEC63C_complex | PAS_chr4_0355_translocate_2 -> PAS_chr4_0355_translocate_3 | cytoplasm | - | - | -